One subsystem of AGORA2 Streptococcus pneumoniae GA44511, a genome-scale metabolic model of Streptococcus pneumoniae GA44511, version 2.01: 4 reactions and 4 genes.

- Adenine + 5-Phospho-alpha-D-ribose 1-diphosphate -> AMP + Diphosphate in the cytosol. Adenine Phosphoribosyltransferase (EC 2.4.2.7, 2.4.2.8), encoded by SPAR86_RS10995. Rhea 16612; KEGG R00190; MetaNetX MNXR95482.
- Guanine + 5-Phospho-alpha-D-ribose 1-diphosphate -> GMP + Diphosphate in the cytosol. Guanine Phosphoribosyltransferase (EC 2.4.2.22, 2.4.2.7, 2.4.2.8), encoded by SPAR86_RS14505. Rhea 25427; KEGG R01229; MetaNetX MNXR100409.
- Hypoxanthine + 5-Phospho-alpha-D-ribose 1-diphosphate -> IMP + Diphosphate in the cytosol. Hypoxanthine Phosphoribosyltransferase (Hypoxanthine) (EC 2.4.2.8), encoded by SPAR86_RS14505. Rhea 17976; KEGG R01132; MetaNetX MNXR100752.
- 5-Phospho-alpha-D-ribose 1-diphosphate + uracil -> Diphosphate + UMP in the cytosol. uracil phosphoribosyltransferase (EC 2.4.2.9), encoded by (SPAR86_RS06890 or SPAR86_RS09460) and SPAR86_RS09460. KEGG R00966; MetaNetX MNXR105142.

Subsystem: Nucleotide salvage pathway